One subsystem of SRR9275004.asm1 (Gibbons-Lab/2021_microbiome_course_data), a genome-scale metabolic model of an organism or community that the file does not name: 103 reactions and 70 genes.
The model file names no subsystems; reactions are grouped by the subsystem or pathway that their identifiers have in BiGG, VMH, KEGG or MetaCyc, so a group may be only a fragment of its pathway.

- Chorismate + L-Glutamine => 4-amino-4-deoxychorismate + L-Glutamate in the cytosol. 4-amino-4-deoxychorismate synthase (EC 2.6.1.85), encoded by k141_13_10 or k141_65_30 or (k141_13_10 and k141_65_30).
- 4-amino-4-deoxychorismate => 4-Aminobenzoate + H+ + Pyruvate in the cytosol. 4-aminobenzoate synthase (EC 4.1.3.38), encoded by k141_13_10.
- 4-Aminobenzoate + 6-hydroxymethyl-dihydropterin pyrophosphate => Dihydropteroate + Diphosphate in the cytosol. Dihydropteroate synthase (EC 2.5.1.15), encoded by k141_71_51.
- ATP + Dihydropteroate + L-Glutamate => ADP + 7,8-Dihydrofolate + H+ + Phosphate in the cytosol. Dihydrofolate synthase (EC 6.3.2.12, 6.3.2.17), encoded by k141_26_107.
- 7,8-Dihydrofolate + H+ + NADPH <=> NADP+ + 5,6,7,8-Tetrahydrofolate in the cytosol. Dihydrofolate reductase (EC 1.5.1.3), encoded by k141_71_51 or k141_71_70 or k141_71_71.
- Glyceraldehyde 3-phosphate + H+ + Pyruvate => CO2 + 1-deoxy-D-xylulose 5-phosphate in the cytosol. 1-deoxy-D-xylulose 5-phosphate synthase (EC 2.2.1.7), encoded by k141_28_176.
- 1-deoxy-D-xylulose 5-phosphate + H+ + NADPH => 2-C-methyl-D-erythritol 4-phosphate + NADP+ in the cytosol. 1-deoxy-D-xylulose reductoisomerase (EC 1.1.1.267), encoded by k141_15_127.
- 2-C-methyl-D-erythritol 4-phosphate + CTP + H+ => 4-(cytidine 5'-diphospho)-2-C-methyl-D-erythritol + Diphosphate in the cytosol. 2-C-methyl-D-erythritol 4-phosphate cytidylyltransferase (EC 2.7.7.60), encoded by k141_9_12.
- 4-(cytidine 5'-diphospho)-2-C-methyl-D-erythritol + ATP => 2-phospho-4-(cytidine 5'-diphospho)-2-C-methyl-D-erythritol + ADP + H+ in the cytosol. 4-(cytidine 5'-diphospho)-2-C-methyl-D-erythritol kinase (EC 2.7.1.148), encoded by k141_49_51.
- 2-phospho-4-(cytidine 5'-diphospho)-2-C-methyl-D-erythritol => 2-C-methyl-D-erythritol 2,4-cyclodiphosphate + CMP in the cytosol. 2-C-methyl-D-erythritol 2,4-cyclodiphosphate synthase (EC 4.6.1.12), encoded by k141_28_41.
- 2-C-methyl-D-erythritol 2,4-cyclodiphosphate + NADH => 1-hydroxy-2-methyl-2-(E)-butenyl 4-diphosphate + H2O + NAD+ in the cytosol. 2C-methyl-D-erythritol 2,4 cyclodiphosphate dehydratase, encoded by k141_15_128.
- 1-hydroxy-2-methyl-2-(E)-butenyl 4-diphosphate + H+ + NADH => Dimethylallyl diphosphate + H2O + NAD+ in the cytosol. 1-hydroxy-2-methyl-2-(E)-butenyl 4-diphosphate reductase (dmpp) (EC 1.17.1.2), encoded by k141_26_99 or k141_28_36.
- Dimethylallyl diphosphate + Isopentenyl diphosphate => Geranyl diphosphate + Diphosphate in the cytosol. Dimethylallyltranstransferase (EC 2.5.1.1), encoded by k141_26_33.
- Geranyl diphosphate + Isopentenyl diphosphate => Farnesyl diphosphate + Diphosphate in the cytosol. Geranyltranstransferase (EC 2.5.1.10), encoded by k141_15_131 or k141_26_33.
- Farnesyl diphosphate + 5 Isopentenyl diphosphate => All-trans-Octaprenyl diphosphate + 5 Diphosphate in the cytosol. Octaprenyl pyrophosphate synthase (EC 2.5.1.90), encoded by k141_26_33.
- 1,4-Dihydroxy-2-naphthoate + All-trans-Octaprenyl diphosphate => 2-Demethylmenaquinone 8 + CO2 + H+ + Diphosphate in the cytosol. 1,4-dihydroxy-2-naphthoate octaprenyltransferase, encoded by k141_71_82.
- 1,4-Dihydroxy-2-naphthoate + H+ + All-trans-Octaprenyl diphosphate => 2-Demethylmenaquinol 8 + CO2 + Diphosphate in the cytosol. 1,4-dihydroxy-2-naphthoate octaprenyltransferase (EC 2.5.1.74), encoded by k141_71_82.
- 4-Hydroxybenzoate + All-trans-Octaprenyl diphosphate => 3-Octaprenyl-4-hydroxybenzoate + Diphosphate in the cytosol. Hydroxybenzoate octaprenyltransferase (EC 2.5.1.39), no gene assigned.
- 3-Octaprenyl-4-hydroxybenzoate + H+ => 2-Octaprenylphenol + CO2 in the cytosol. Octaprenyl-hydroxybenzoate decarboxylase (EC 4.1.1.98), no gene assigned.
- 2-Octaprenylphenol + 0.5 O2 => 2-Octaprenyl-6-hydroxyphenol in the cytosol. 2-Octaprenylphenol hydroxylase, encoded by k141_33_86.
- Farnesyl diphosphate + 8 Isopentenyl diphosphate + H+ => 8 Diphosphate + Undecaprenyl diphosphate in the cytosol. Undecaprenyl diphosphate synthase (EC 2.5.1.31), encoded by k141_15_131.
- 1-hydroxy-2-methyl-2-(E)-butenyl 4-diphosphate + H+ + NADH => H2O + Isopentenyl diphosphate + NAD+ in the cytosol. 1-hydroxy-2-methyl-2-(E)-butenyl 4-diphosphate reductase (ipdp) (EC 1.17.1.2), encoded by k141_26_99 or k141_28_36.
- ATP + L-Cysteine + 1-deoxy-D-xylulose 5-phosphate + L-Tyrosine => 4-Hydroxy-benzyl alcohol + 4-Methyl-5-(2-phosphoethyl)-thiazole + L-Alanine + AMP + CO2 + H2O + H+ + Diphosphate in the cytosol. Thiazole phosphate synthesis, encoded by k141_26_82 or k141_28_96 or k141_28_97 or (k141_26_82 and k141_28_96) or (k141_26_82 and k141_28_97) or (k141_28_96 and k141_28_97) or (k141_26_82 and k141_28_96 and k141_28_97).
- 2-Methyl-4-amino-5-hydroxymethylpyrimidine diphosphate + 4-Methyl-5-(2-phosphoethyl)-thiazole + H+ => Diphosphate + Thiamin monophosphate in the cytosol. Thiamine-phosphate diphosphorylase (EC 2.5.1.3), encoded by k141_15_143 or k141_15_145.
- ATP + Thiamin monophosphate => ADP + Thiamine diphosphate in the cytosol. Thiamine-phosphate kinase (EC 2.7.4.16), no gene assigned.
- H2O + Thiamine diphosphate => H+ + Phosphate + Thiamin monophosphate in the cytosol. Thiamin pyrophosphatase (EC 3.6.1.-, 3.6.1.15), encoded by k141_51_33.
- L-Alanine + Pyridoxal 5'-phosphate => Pyridoxamine 5'-phosphate + Pyruvate in the cytosol. Alanine transaminase, encoded by k141_28_75.
- H2O + Pyridoxamine 5'-phosphate => Phosphate + Pyridoxamine in the cytosol. Hypothetical enyme (EC 3.1.3.74), no gene assigned.
- ATP + Pyridoxamine => ADP + H+ + Pyridoxamine 5'-phosphate in the cytosol. Pyridoxamine kinase (EC 2.7.1.35), encoded by k141_16_11.
- ATP + L-Glutamate + TRNA (Glu) => AMP + L-Glutamyl-tRNA(Glu) + Diphosphate in the cytosol. Glutamyl-tRNA synthetase (EC 6.1.1.17, 6.1.1.24), encoded by k141_33_118.
- L-Glutamyl-tRNA(Glu) + H+ + NADPH => L-Glutamate 1-semialdehyde + NADP+ + TRNA (Glu) in the cytosol. Glutamyl-tRNA reductase (EC 1.2.1.70), no gene assigned.
- L-Glutamate 1-semialdehyde <=> 5-Amino-4-oxopentanoate in the cytosol. Glutamate-1-semialdehyde aminotransferase (EC 5.4.3.8), encoded by k141_49_19.
- 2 5-Amino-4-oxopentanoate => 2 H2O + H+ + Porphobilinogen in the cytosol. Porphobilinogen synthase (EC 4.2.1.24), no gene assigned.
- H2O + 4 Porphobilinogen => Hydroxymethylbilane + 4 Ammonium in the cytosol. Hydroxymethylbilane synthase (EC 2.5.1.61, 4.3.1.8), no gene assigned.
- Hydroxymethylbilane => H2O + Uroporphyrinogen III in the cytosol. Uroporphyrinogen-III synthase (EC 4.2.1.75), no gene assigned.
- 4 H+ + Uroporphyrinogen III => 4 CO2 + Coproporphyrinogen III in the cytosol. Uroporphyrinogen decarboxylase (uroporphyrinogen III) (EC 4.1.1.37), no gene assigned.
- Coproporphyrinogen III + 2 H+ + O2 => 2 CO2 + 2 H2O + Protoporphyrinogen IX in the cytosol. Coproporphyrinogen oxidase (O2 required) (EC 1.3.3.3), encoded by k141_66_90.
- 2 S-Adenosyl-L-methionine + Coproporphyrinogen III => 2 CO2 + 2 5'-Deoxyadenosine + 2 L-Methionine + Protoporphyrinogen IX in the cytosol. Oxygen Independent coproporphyrinogen-III oxidase (EC 1.3.98.3, 1.3.99.22), encoded by k141_66_90.
- 5'-Deoxyadenosine + H2O => 5'-deoxyribose + Adenine in the cytosol. 5'-deoxyadenosine nuclosidase, encoded by k141_63_11.
- Glyceraldehyde 3-phosphate + L-Glutamine + D-Ribulose 5-phosphate <=> L-Glutamate + 3 H2O + H+ + Phosphate + Pyridoxal 5'-phosphate in the cytosol. Pyridoxal 5-phosphate synthase (EC 4.3.3.6), encoded by k141_29_72 or (k141_29_72 and k141_29_73).
- D-Alanine + Pyridoxal 5'-phosphate => Pyridoxamine 5'-phosphate + Pyruvate in the cytosol. D-alanine transaminase, encoded by k141_28_75.
- H2O + Pyridoxal 5'-phosphate => Phosphate + Pyridoxal in the cytosol. Pyridoxal 5-phosphate phosphatase (EC 3.1.3.74), encoded by k141_17_11.
- 5-amino-1-(5-phospho-D-ribosyl)imidazole + H2O + NAD+ => 4-Amino-2-methyl-5-phosphomethylpyrimidine + 2 Formate + 3 H+ + NADH in the cytosol. 4-amino-2-methyl-5-phosphomethylpyrimidine synthetase, encoded by k141_15_145.
- 4-Amino-2-methyl-5-phosphomethylpyrimidine + ATP => 2-Methyl-4-amino-5-hydroxymethylpyrimidine diphosphate + ADP in the cytosol. Phosphomethylpyrimidine kinase (EC 2.7.4.7), encoded by k141_15_143 or k141_16_11.
- 5-Amino-6-(5'-phosphoribosylamino)uracil + H+ + NADPH => 5-Amino-6-(5'-phosphoribitylamino)uracil + NADP+ in the cytosol. 5-amino-6-(5-phosphoribosylamino)uracil reductase (EC 1.1.1.193), encoded by k141_4_18.
- 5-Amino-6-(5'-phosphoribitylamino)uracil + H2O => 4-(1-D-Ribitylamino)-5-aminouracil + Phosphate in the cytosol. Pyrimidine phosphatase (EC 3.1.3.-, 3.1.3.104), no gene assigned.
- 4-(1-D-Ribitylamino)-5-aminouracil + 3,4-dihydroxy-2-butanone 4-phosphate => 6,7-Dimethyl-8-(1-D-ribityl)lumazine + 2 H2O + Phosphate in the cytosol. Riboflavin synthase (EC 2.5.1.78, 2.5.1.9), no gene assigned.
- 2 6,7-Dimethyl-8-(1-D-ribityl)lumazine => 4-(1-D-Ribitylamino)-5-aminouracil + Riboflavin C17H20N4O6 in the cytosol. Riboflavin synthase (EC 2.5.1.9), no gene assigned.
- ATP + Riboflavin C17H20N4O6 => ADP + FMN C17H19N4O9P + H+ in the cytosol. Riboflavin kinase (EC 2.7.1.26), encoded by k141_71_114.
- ATP + FMN C17H19N4O9P + H+ => FAD + Diphosphate in the cytosol. FMN adenylyltransferase (EC 2.7.7.2), encoded by k141_71_114.
- FMN C17H19N4O9P + H+ + NADH => Reduced FMN + NAD+ in the cytosol. FMN reductase (EC 1.5.1.-, 1.5.1.36, 1.5.1.39, 1.5.1.41, 1.5.1.42), no gene assigned.
- L-Aspartate + Ubiquinone-8 => H+ + Iminoaspartate + Ubiquinol-8 in the cytosol. L-aspartate oxidase, encoded by k141_26_84.
- Dihydroxyacetone phosphate + Iminoaspartate => 2 H2O + Phosphate + Quinolinate in the cytosol. Quinolinate synthase (EC 2.5.1.72), encoded by k141_26_85.
- 2 H+ + 5-Phospho-alpha-D-ribose 1-diphosphate + Quinolinate => CO2 + Nicotinate D-ribonucleotide + Diphosphate in the cytosol. Nicotinate-nucleotide diphosphorylase (carboxylating) (EC 2.4.2.19), encoded by k141_26_83.
- L-Aspartate + Menaquinone 8 => H+ + Iminoaspartate + Menaquinol 8 in the cytosol. L-aspartate oxidase, encoded by k141_26_84.
- L-Aspartate + Fumarate => H+ + Iminoaspartate + Succinate in the cytosol. L-aspartate oxidase (EC 1.5.99), encoded by k141_26_84.
- L-Aspartate + O2 => Hydrogen peroxide + H+ + Iminoaspartate in the cytosol. L-aspartate oxidase (EC 1.4.3.16), encoded by k141_26_84.
- D-Ribulose 5-phosphate => 3,4-dihydroxy-2-butanone 4-phosphate + Formate in the cytosol. 3,4-Dihydroxy-2-butanone-4-phosphate synthase (EC 4.1.99.12), no gene assigned.
- ATP + 1-deoxy-D-xylulose => ADP + 1-deoxy-D-xylulose 5-phosphate + H+ in the cytosol. 1-Deoxy-D-xylulose kinase (EC 2.7.1), encoded by k141_71_20.
- D-Erythrose 4-phosphate + H2O + NAD+ <=> 4-Phospho-D-erythronate + 2 H+ + NADH in the cytosol. Erythrose 4-phosphate dehydrogenase (EC 1.2.1.72), encoded by k141_26_97.
- 4-Phospho-D-erythronate + NAD+ <=> H+ + NADH + 2-Oxo-3-hydroxy-4-phosphobutanoate in the cytosol. Erythronate 4-phosphate (4per) dehydrogenase (EC 1.1.1.290), encoded by k141_26_139.
- Fe2+ + Protoporphyrin => 2 H+ + Protoheme in the cytosol. Ferrochelatase (EC 4.99.1.1), no gene assigned.
- Reduced ferredoxin + H+ + NADP+ => Oxidized ferredoxin + NADPH in the cytosol. R01195, encoded by k141_33_194.
- ATP + GDP => AMP + H+ + Guanosine 3',5'-bis(diphosphate) in the cytosol. GDP diphosphokinase (EC 2.7.6.5), encoded by k141_26_20 or k141_26_54.
- H2O + Guanosine 3',5'-bis(diphosphate) => GDP + Diphosphate in the cytosol. Guanosine-3',5'-bis(diphosphate) 3'-diphosphatase (EC 3.1.7.2), encoded by k141_26_20 or k141_26_54.
- Oxidized glutathione + H+ + NADPH <=> 2 Reduced glutathione + NADP+ in the cytosol. Glutathione oxidoreductase (EC 1.8.1.7), encoded by k141_71_108.
- Reduced glutathione + H2O => Cys Gly + L-Glutamate in the periplasm. Glutathione hydralase (periplasmic) (EC 3.4.19.13), no gene assigned.
- GTP + H2O => 2-Amino-4-hydroxy-6-(erythro-1,2,3-trihydroxypropyl)dihydropteridine triphosphate + Formate + H+ in the cytosol. GTP cyclohydrolase I (EC 3.5.4.16), encoded by k141_71_52.
- 2-Amino-4-hydroxy-6-(erythro-1,2,3-trihydroxypropyl)dihydropteridine triphosphate + H2O => Dihydroneopterin monophosphate + H+ + Diphosphate in the cytosol. Dihydroneopterin triphosphate pyrophosphatase (EC 3.6.1.67), encoded by k141_29_57 or k141_33_68 or k141_7_1.
- Dihydroneopterin monophosphate + H2O => Dihydroneopterin + Phosphate in the cytosol. Dihydroneopterin monophosphate dephosphorylase (EC 3.6.1.-), encoded by k141_29_57 or k141_33_68 or k141_7_1.
- Dihydroneopterin <=> 6-hydroxymethyl dihydropterin + Glycolaldehyde in the cytosol. Dihydroneopterin aldolase reversible (EC 4.1.2.25), encoded by k141_71_50.
- 6-hydroxymethyl dihydropterin + ATP => 6-hydroxymethyl-dihydropterin pyrophosphate + AMP + H+ in the cytosol. 6-hydroxymethyl-dihydropterin pyrophosphokinase (EC 2.7.6.3), encoded by k141_71_50.
- ATP + GTP => AMP + Guanosine 3'-diphosphate 5'-triphosphate + H+ in the cytosol. GTP diphosphokinase (EC 2.7.6.5), encoded by k141_26_20 or k141_26_54.
- Guanosine 3'-diphosphate 5'-triphosphate + H2O => GTP + Diphosphate in the cytosol. Guanosine 3'-diphosphate 5'-triphosphate 3'-diphosphatase (EC 3.1.7.2), encoded by k141_26_20.
- Guanosine 3'-diphosphate 5'-triphosphate + H2O => H+ + Phosphate + Guanosine 3',5'-bis(diphosphate) in the cytosol. Guanosine-5'-triphosphate,3'-diphosphate diphosphatase (EC 3.6.1.11, 3.6.1.40), encoded by k141_28_62 or k141_46_17.
- 4-Methyl-5-(2-hydroxyethyl)-thiazole + ATP => 4-Methyl-5-(2-phosphoethyl)-thiazole + ADP + H+ in the cytosol. Hydroxyethylthiazole kinase (EC 2.7.1.50), encoded by k141_15_146.
- 4-Amino-5-hydroxymethyl-2-methylpyrimidine + ATP => 4-Amino-2-methyl-5-phosphomethylpyrimidine + ADP + H+ in the cytosol. Hydroxymethylpyrimidine kinase (ATP) (EC 2.7.1.49), encoded by k141_15_143.
- Chorismate <=> Isochorismate in the cytosol. Isochorismate synthase (EC 5.4.4.2), no gene assigned.
- Lipoyl-AMP => AMP + Lipoate (protein bound) in the cytosol. Lipoyl-adenylate protein ligase, encoded by k141_70_13.
- ATP + L-Threonine => ADP + H+ + L-Threonine O-3-phosphate in the cytosol. L threonine kinase (EC 2.7.1.177), encoded by k141_13_11 or k141_15_10.
- H2O + NAD+ => AMP + 2 H+ + NMN in the cytosol. NAD diphosphatase (EC 3.6.1.22, 3.6.1.9), encoded by k141_15_83 or k141_70_18.
- ATP + H+ + NMN => NAD+ + Diphosphate in the cytosol. Nicotinamide-nucleotide adenylyltransferase (EC 2.7.7.1, 2.7.7.18), encoded by k141_28_72.
- H2O + NMN => H+ + Nicotinamide + Alpha-D-Ribose 5-phosphate in the cytosol. NMN nucleosidase (EC 3.2.2.14), encoded by k141_46_59.
- Dihydroxyacetone phosphate + L-Glutamine + Alpha-D-Ribose 5-phosphate => L-Glutamate + 3 H2O + H+ + Phosphate + Pyridoxal 5'-phosphate in the cytosol. PDBL_4, encoded by k141_29_72 and k141_29_73.
- ATP + NAD+ => ADP + H+ + NADP+ in the cytosol. NAD kinase (EC 2.7.1.23), encoded by k141_28_84.
- ATP + Deamino-NAD+ + Ammonium => AMP + H+ + NAD+ + Diphosphate in the cytosol. NAD synthase (nh3) (EC 6.3.1.5, 6.3.5.1), encoded by k141_0_14.
- ATP + H2O + Nicotinate + 5-Phospho-alpha-D-ribose 1-diphosphate => ADP + Nicotinate D-ribonucleotide + Phosphate + Diphosphate in the cytosol. Nicotinic acid mononucleotide pyrophosphorylase (EC 6.3.4.21), encoded by k141_45_23.
- Dihydroxyacetone phosphate + L-Glutamine + D-Ribulose 5-phosphate => L-Glutamate + 3 H2O + H+ + Phosphate + Pyridoxal 5'-phosphate in the cytosol. PDBL_3, encoded by k141_29_72 and k141_29_73.
- N-((R)-4-Phosphopantothenoyl)-L-cysteine + H+ => CO2 + Pantetheine 4'-phosphate in the cytosol. Phosphopantothenoylcysteine decarboxylase (EC 4.1.1.36), no gene assigned.
- ATP + H+ + Pantetheine 4'-phosphate => Dephospho-CoA + Diphosphate in the cytosol. Pantetheine-phosphate adenylyltransferase (EC 2.7.7.3), encoded by k141_45_18.
- ATP + Dephospho-CoA => ADP + CoA + H+ in the cytosol. Dephospho-CoA kinase (EC 2.7.1.24), encoded by k141_28_35.
- 2-Succinyl-6-hydroxy-2,4-cyclohexadiene-1-carboxylate => H2O + O-Succinylbenzoate in the cytosol. O-succinylbenzoate-CoA synthase (EC 4.2.1.113), no gene assigned.
- ATP + CoA + O-Succinylbenzoate => AMP + Diphosphate + O-Succinylbenzoyl-CoA in the cytosol. O-succinylbenzoate-CoA ligase (EC 6.2.1.26), encoded by k141_66_79.
- O-Succinylbenzoyl-CoA => CoA + 1,4-Dihydroxy-2-naphthoate in the cytosol. Naphthoate synthase (EC 4.1.3.36), no gene assigned.
- S-Adenosyl-L-methionine + NADPH + L-Tyrosine => P-Cresol + 5'-Deoxyadenosine + Dehydroglycine + H+ + L-Methionine + NADP+ in the cytosol. Tyrosine lyase (EC 4.1.99.19), encoded by k141_28_97.
- 3-Methyl-2-oxobutanoate + H2O + 5,10-Methylenetetrahydrofolate => 2-Dehydropantoate + 5,6,7,8-Tetrahydrofolate in the cytosol. 3-methyl-2-oxobutanoate hydroxymethyltransferase (EC 2.1.2.11), no gene assigned.
- 2-Dehydropantoate + H+ + NADPH => NADP+ + (R)-Pantoate in the cytosol. 2-dehydropantoate 2-reductase (EC 1.1.1.169), encoded by k141_33_175.
- Beta-Alanine + ATP + (R)-Pantoate => AMP + H+ + (R)-Pantothenate + Diphosphate in the cytosol. Pantothenate synthase (EC 6.3.2.1), encoded by k141_73_25.
- ATP + (R)-Pantothenate => D-4'-Phosphopantothenate + ADP + H+ in the cytosol. Pantothenate kinase (EC 2.7.1.33), encoded by k141_29_48.
- 4-Hydroxy-L-threonine + ATP => ADP + H+ + O-Phospho-4-hydroxy-L-threonine in the cytosol. 4-Hydroxy-L-threonine kinase (EC 2.7.1), no gene assigned.
- H2O + O-Phospho-4-hydroxy-L-threonine => 4-Hydroxy-L-threonine + Phosphate in the cytosol. 4-Hydroxy-L-threonine synthase (EC 4.2.3.1), encoded by k141_28_76.
- H2O + Pyridoxine 5'-phosphate => Phosphate + Pyridoxine in the cytosol. Pyridoxine 5-phosphate phosphatase (EC 3.1.3.74), encoded by k141_17_11.
- ATP + Pyridoxine => ADP + H+ + Pyridoxine 5'-phosphate in the cytosol. Pyridoxine kinase (EC 2.7.1.35), encoded by k141_16_11.

Genes: k141_28_76, k141_63_11, k141_13_10, k141_65_30, k141_28_75, k141_15_145, k141_4_18, k141_26_84, k141_49_51, k141_66_90, k141_71_51, k141_71_70, k141_71_71, k141_26_107, k141_71_82, k141_71_50, k141_26_33, k141_26_99, k141_28_36, k141_29_57, k141_33_68, k141_7_1, k141_28_35, k141_33_175, k141_15_127, k141_28_176, k141_71_20, k141_26_97, k141_71_114, k141_33_194, k141_49_19, k141_26_20, k141_26_54, k141_33_118, k141_15_131, k141_71_108, k141_71_52, k141_28_62, k141_46_17, k141_15_146, k141_15_143, k141_70_13, k141_13_11, k141_15_10, k141_15_128, k141_28_41, k141_9_12, k141_15_83, k141_70_18, k141_28_84, k141_0_14, k141_45_23, k141_28_72, k141_46_59, k141_26_83, k141_33_86, k141_73_25, k141_29_72, k141_29_73, k141_17_11, k141_26_139, k141_16_11, k141_29_48, k141_45_18, k141_26_85, k141_66_79, k141_51_33, k141_26_82, k141_28_96, k141_28_97

Subsystem: Cofactor and Prosthetic Group Biosynthesis